AGORA2 Escherichia coli cloneA i1: Tetrahydrobiopterin metabolism
Organism: Escherichia coli cloneA i1
3 reactions and 2 genes.

1. 6, 7-Dihydropteridine Reductase, EC 1.5.1.34
   6,7-dihydrobiopterin + H+ + NADH -> NAD+ + 5,6,7,8-tetrahydrobiopterin  (cytosol)
   Genes: I01_RS18340
   MetaNetX MNXR97436

2. GTP Cyclohydrolase I, EC 3.5.4.16
   GTP + H2O -> 7,8-dihydroneopterin 3-triphosphate(4-) + Formate + H+  (cytosol)
   Genes: 993513.3.2226_1.peg
   Rhea 17476; KEGG R00424; MetaNetX MNXR100453

3. NADPH:6, 7-Dihydropteridine Oxidoreductase Ec:1.5.1.34
   6,7-dihydrobiopterin + H+ + NADPH -> NADP+ + 5,6,7,8-tetrahydrobiopterin  (cytosol)
   Genes: I01_RS18340
   MetaNetX MNXR105334